One subsystem of Roseibacterium-elongatum (paromita98/RECONSTRUCTION-OF-GENOME-SCALE-METABOLIC-MODEL), a genome-scale metabolic model of Roseicyclus elongatus: 10 reactions and 2 genes.

- H2O + NAD + HYXN <=> H+ + NADH + XAN in the cytosol. hypoxanthine:NAD+ oxidoreductase (EC 1.17.1.4, 1.1.1.204), encoded by NZ_CP004372_1_2425904_2428234.
- H2O + NAD + XAN <=> H+ + NADH + Urate in the cytosol. xanthine:NAD+ oxidoreductase (EC 1.17.1.4, 1.1.1.204), encoded by NZ_CP004372_1_2425904_2428234.
- H2O + O2 + XAN => H2O2 + Urate in the cytosol. Xanthine:oxygen oxidoreductase (EC 1.17.3.2, 1.1.3.22), encoded by NZ_CP004372_1_347672_350059.
- H2O + O2 + HYXN => H2O2 + XAN in the cytosol. Hypoxanthine:oxygen oxidoreductase (EC 1.17.3.2, 1.1.3.22), encoded by NZ_CP004372_1_347672_350059.
- H2O + O2 + 1-Methylxanthine => H2O2 + 1-Methyluric acid in the cytosol. 1-methylxanthine:oxygen oxidoreductase (EC 1.17.3.2, 1.1.3.22), encoded by NZ_CP004372_1_347672_350059.
- H2O + O2 + Paraxanthine => H2O2 + 1,7-Dimethyluric acid in the cytosol. 1,7-dimethylxanthine:oxygen oxidoreductase (EC 1.17.3.2, 1.1.3.22), encoded by NZ_CP004372_1_347672_350059.
- H2O + O2 + Theobromine => H2O2 + 3,7-Dimethyluric acid in the cytosol. 3,7-dimethylxanthine:oxygen oxidoreductase (EC 1.17.3.2, 1.1.3.22), encoded by NZ_CP004372_1_347672_350059.
- H2O + O2 + 7-Methylxanthine => H2O2 + 7-Methyluric acid in the cytosol. 7-methylxanthine:oxygen oxidoreductase (EC 1.17.3.2, 1.1.3.22), encoded by NZ_CP004372_1_347672_350059.
- 2 H2O + 2 O2 + Mercaptopurine => 2 H2O2 + 6-Thiourate in the cytosol. 6-mercaptopurin:oxygen oxidoreductase (EC 1.17.3.2, 1.1.3.22), encoded by NZ_CP004372_1_347672_350059.
- H2O + H+ + O2 + 4-Imidazolone-5-propanoate => H2O2 + Hydantoin-propionate in the cytosol. 4-imidazolone-5-propanoate:oxygen oxidoreductase (EC 1.17.3.2, 1.1.3.22), encoded by NZ_CP004372_1_347672_350059.

Genes: NZ_CP004372_1_2425904_2428234, NZ_CP004372_1_347672_350059

Subsystem: theophylline degradation